One subsystem of filtered-Reactions.tbl (DriesClose/Validation-PaRMMoSaHN), a genome-scale metabolic model of an organism or community that the file does not name: 36 reactions and 9 genes.

- NAD + Ethanol <-> H+ + NADH + Acetaldehyde in the cytosol. Ethanol:NAD+ oxidoreductase (EC 1.1.1.1), encoded by BCPNCO_19285 or BCPNCO_19935.
- NAD + Glycerol <-> H+ + NADH + D-Glyceraldehyde in the cytosol. Glycerol:NAD+ oxidoreductase (EC 1.1.1.1), encoded by BCPNCO_19285 or BCPNCO_19935.
- NAD + Retinol <-> H+ + NADH + Retinal in the cytosol. Retinol:NAD+ oxidoreductase (EC 1.1.1.1), encoded by BCPNCO_19285 or BCPNCO_19935.
- H+ + NADH + Propanal <-> NAD + Optal in the cytosol. Propane-1,3-diol:NAD+ 1-oxidoreductase (EC 1.1.1.1), encoded by BCPNCO_19285 or BCPNCO_19415 or BCPNCO_19935.
- NAD + 2-phenylethanol <-> H+ + NADH + alpha-Tolualdehyde in the cytosol. Phenylethylalcohol:NAD+ oxidoreductase (EC 1.1.1.1), encoded by BCPNCO_19285 or BCPNCO_19935.
- NAD + Tyrosol <-> H+ + NADH + 4-Hydroxyphenylacetaldehyde in the cytosol. 4-Hydroxyphenylethanol:NAD+ oxidoreductase (EC 1.1.1.1), encoded by BCPNCO_19285 or BCPNCO_19935.
- NAD + 5beta-Cholestane-3alpha,7alpha,26-triol <-> H+ + NADH + 3alpha,7alpha-Dihydroxy-5beta-cholestan-26-al in the cytosol. rxn03282 (EC 1.1.1.1), encoded by BCPNCO_19285 or BCPNCO_19935.
- NAD + 3,4-Dihydroxyphenylethyleneglycol <-> H+ + NADH + 3,4-Dihydroxymandelaldehyde in the cytosol. 3,4-Dihydroxyphenylethyleneglycol:NAD+ oxidoreductase (EC 1.1.1.1), encoded by BCPNCO_19285 or BCPNCO_19935.
- NAD + Isoamyl alcohol <-> H+ + NADH + 3-Methylbutanal in the cytosol. 3-Methylbutanol:NAD(P) oxidoreductase (EC 1.1.1.1), encoded by BCPNCO_19285 or BCPNCO_19935.
- NAD + 1-Naphthalenemethanol <-> H+ + NADH + 1-Naphthaldehyde in the cytosol. 1-hydroxymethylnaphthalene:NAD+ oxidoreductase (EC 1.1.1.1), encoded by BCPNCO_19285 or BCPNCO_19935.
- NAD + (2-Naphthyl)methanol <-> H+ + NADH + 2-Naphthaldehyde in the cytosol. (2-naphthyl)methanol:NAD+ oxidoreductase (EC 1.1.1.1), encoded by BCPNCO_19285 or BCPNCO_19935.
- H+ + NADH + Chloral hydrate -> H2O + NAD + Trichloroethanol in the cytosol. Trichloroethanol:NAD+ oxidoreductase (EC 1.1.1.1), encoded by BCPNCO_19285 or BCPNCO_19935.
- H+ + NADH + Aldophosphamide <-> NAD + Alcophosphamide in the cytosol. alcophosphamide:NAD+ oxidoreductase (EC 1.1.1.1), encoded by BCPNCO_19285 or BCPNCO_19935.
- NAD + 2-Phenyl-1,3-propanediol monocarbamate <-> H+ + NADH + 3-Carbamoyl-2-phenylpropionaldehyde in the cytosol. 2-phenyl-1,3-propanediol monocarbamate:NAD+ oxidoreductase (EC 1.1.1.1), encoded by BCPNCO_19285 or BCPNCO_19935.
- NAD + 4-Hydroxy-5-phenyltetrahydro-1,3-oxazin-2-one <-> H+ + NADH + 5-Phenyl-1,3-oxazinane-2,4-dione in the cytosol. 4-hydroxy-5-phenyltetrahydro-1,3-oxazin-2-one:NAD+ oxidoreductase (EC 1.1.1.1), encoded by BCPNCO_19285 or BCPNCO_19935.
- NAD + trans-3-Chloro-2-propene-1-ol <-> H+ + NADH + 3-Chloroallyl aldehyde in the cytosol. trans-3-Chloro-2-propene-1-ol:NAD+ oxidoreductase (EC 1.1.1.1), encoded by BCPNCO_19285 or BCPNCO_19935.
- NAD + cis-3-Chloro-2-propene-1-ol <-> H+ + NADH + cis-3-Chloroallyl aldehyde in the cytosol. cis-3-Chloro-2-propene-1-ol:NAD+ oxidoreductase (EC 1.1.1.1), encoded by BCPNCO_19285 or BCPNCO_19935.
- NADP + (2R)-2,3-dihydroxy-3-methylbutanoate <-> H+ + NADPH + (2S)-2-hydroxy-2-methyl-3-oxobutanoate in the cytosol. (R)-2,3-Dihydroxy-3-methylbutanoate:NADP+ oxidoreductase (isomerizing) (EC 1.1.1.86, 1.1.1.89), encoded by BCPNCO_00510.
- TPP + (2S)-2-hydroxy-2-methyl-3-oxobutanoate <-> Pyruvate + 2-Hydroxyethyl-ThPP in the cytosol. (S)-2-Acetolactate pyruvate-lyase (carboxylating) (EC 2.2.1.6, 4.1.3.18), encoded by BCPNCO_16165 or BCPNCO_18665.
- H+ + 2 Pyruvate -> CO2 + ALCTT in the cytosol. pyruvate:pyruvate acetaldehydetransferase (decarboxylating) (EC 2.2.1.6, 4.1.3.18), encoded by BCPNCO_16165 or BCPNCO_18665.
- ALCTT + TPP <-> Pyruvate + 2-Hydroxyethyl-ThPP in the cytosol. 2-Acetolactate pyruvate-lyase (carboxylating) (EC 2.2.1.6, 4.1.3.18), encoded by BCPNCO_16165 or BCPNCO_18665.
- H+ + Pyruvate + TPP -> CO2 + 2-Hydroxyethyl-ThPP in the cytosol. pyruvate:thiamin diphosphate acetaldehydetransferase (decarboxylating) (EC 2.2.1.6, 4.1.3.18), encoded by BCPNCO_16165 or BCPNCO_18665 or BCPNCO_19235.
- 2-Hydroxyethyl-ThPP + 2-Oxobutyrate <-> TPP + 2-Aceto-2-hydroxybutanoate in the cytosol. (S)-2-Aceto-2-hydroxybutanoate pyruvate-lyase (carboxylating) (EC 2.2.1.6, 4.1.3.18), encoded by BCPNCO_16165 or BCPNCO_18665.
- 2-Aceto-2-hydroxybutanoate <-> (R)-3-Hydroxy-3-methyl-2-oxopentanoate in the cytosol. (S)-2-Aceto-2-hydroxybutanoate:NADP+ oxidoreductase (isomerizing) (EC 1.1.1.86, 1.1.1.89), encoded by BCPNCO_00510.
- NADP + 2,3-Dihydroxy-3-methylvalerate <-> H+ + NADPH + (R)-3-Hydroxy-3-methyl-2-oxopentanoate in the cytosol. (R)-2,3-Dihydroxy-3-methylpentanoate:NADP+ oxidoreductase (isomerizing) (EC 1.1.1.86, 1.1.1.89), encoded by BCPNCO_00510.
- H+ + NADPH + 2-Aceto-2-hydroxybutanoate <-> NADP + 2,3-Dihydroxy-3-methylvalerate in the cytosol. ketol-acid reductoisomerase (2-Acetolactate) (EC 1.1.1.86, 1.1.1.89), encoded by BCPNCO_00510.
- 2,3-Dihydroxy-3-methylvalerate -> H2O + 3MOP in the cytosol. (R)-2,3-Dihydroxy-3-methylpentanoate hydro-lyase (EC 4.2.1.9), encoded by BCPNCO_16170 or BCPNCO_18425.
- H+ + 3MOP -> CO2 + 2-Methylbutanal in the cytosol. (3S)-3-Methyl-2-oxopentanoate carboxy-lyase (EC 4.1.1.72), encoded by BCPNCO_19235.
- 2,3-Dihydroxy-3-methylvalerate -> H2O + (R)-2-Oxo-3-methylpentanoate in the cytosol. dihydroxy-acid dehydratase (2,3-dihydroxy-3-methylpentanoate) (EC 4.2.1.9), encoded by BCPNCO_16170 or BCPNCO_18425.
- H+ + Pyruvate + 2-Oxobutyrate -> CO2 + 2-Aceto-2-hydroxybutanoate in the cytosol. pyruvate:2-oxobutanoate acetaldehydetransferase (decarboxylating) (EC 2.2.1.6, 4.1.3.18), encoded by BCPNCO_16165 or BCPNCO_18665.
- H+ + 2 Pyruvate -> CO2 + (2S)-2-hydroxy-2-methyl-3-oxobutanoate in the cytosol. pyruvate:pyruvate acetaldehydetransferase (decarboxylating) (EC 2.2.1.6, 4.1.3.18), encoded by BCPNCO_16165 or BCPNCO_18665.
- (2S)-2-hydroxy-2-methyl-3-oxobutanoate <-> 2-Oxo-3-hydroxyisovalerate in the cytosol. (S)-2-Acetolactate methylmutase (EC 1.1.1.86, 1.1.1.89), encoded by BCPNCO_00510.
- NADP + 2,3-Dihydroxy-isovalerate <-> H+ + NADPH + 2-Oxo-3-hydroxyisovalerate in the cytosol. (R)-2,3-Dihydroxy-3-methylbutanoate:NADP+ oxidoreductase (isomerizing) (EC 1.1.1.86, 1.1.1.89), encoded by BCPNCO_00510.
- H+ + ALCTT + NADPH -> NADP + 2,3-Dihydroxy-isovalerate in the cytosol. 2,3-Dihydroxy-3-methylbutanoate:NADP+ oxidoreductase (isomerizing) (EC 1.1.1.86, 1.1.1.89), encoded by BCPNCO_00510.
- 2,3-Dihydroxy-isovalerate -> H2O + 3-Methyl-2-oxobutanoate in the cytosol. 2,3-Dihydroxy-3-methylbutanoate hydro-lyase (EC 4.2.1.9), encoded by BCPNCO_16170 or BCPNCO_18425.
- (2R)-2,3-dihydroxy-3-methylbutanoate -> H2O + 3-Methyl-2-oxobutanoate in the cytosol. (R)-2,3-Dihydroxy-3-methylbutanoate hydro-lyase (EC 4.2.1.9), encoded by BCPNCO_16170 or BCPNCO_18425.

Genes: BCPNCO_16165, BCPNCO_18665, BCPNCO_19235, BCPNCO_19285, BCPNCO_19935, BCPNCO_16170, BCPNCO_18425, BCPNCO_19415, BCPNCO_00510

Subsystem: pyruvate fermentation to isobutanol (engineered)